Cardiolipin Biosynthesis CL(10:0/15:1(11Z)/16:1(11Z)/27:1(11Z)) (PW004948)

Organism: Saccharomyces cerevisiae S288C
Source: YMDB

Reactions of these enzymes among the pathway's metabolites:
1. PA(10:0/15:1(11Z)) + Hydrogen Ion + Cytidine triphosphate => Pyrophosphate + CDP-DG(10:0/15:1(11Z)); enzyme: Phosphatidate cytidylyltransferase (CDS1), Phosphatidate cytidylyltransferase, mitochondrial (TAM41)
2. CDP-DG(10:0/15:1(11Z)) + Glycerol 3-phosphate => PGP(16:0/16:0) + Hydrogen Ion + Cytidine monophosphate; enzyme: CDP-diacylglycerol--glycerol-3-phosphate 3-phosphatidyltransferase (PGS1)
3. PGP(16:0/16:0) + water => phosphate + PG(16:0/16:0); enzyme: Phosphatidylglycerophosphatase GEP4, mitochondrial (GEP4)
4. PG(16:0/16:0) + CDP-DG(16:1(11Z)/27:1(11Z)) => Cytidine monophosphate + Hydrogen Ion + CL(10:0/15:1(11Z)/16:1(11Z)/27:1(11Z)); enzyme: Cardiolipin synthase (CRD1)
5. CL(10:0/15:1(11Z)/16:1(11Z)/27:1(11Z)) => 1-MLCL(0:0/16:0/16:0/16:0); enzyme: Cld1p (N1P9W4)
6. 2-MLCL(16:0/16:0/16:0/0:0) => CL(10:0/15:1(11Z)/16:1(11Z)/27:1(11Z)); enzyme: Taz1p (N1NWI7)

Proteins:
Probable 1-acyl-sn-glycerol-3-phosphate acyltransferase (SLC1, YDL052C, P33333); Glycerol-3-phosphate O-acyltransferase 1 (GPT1, YBL011W, P32784); Glycerol-3-phosphate O-acyltransferase 2 (GPT2, YKR067W, P36148); Lysophospholipid acyltransferase (ALE1, YOR175C, Q08548); CDP-diacylglycerol--glycerol-3-phosphate 3-phosphatidyltransferase (PGS1, YCL004W, P25578); Phosphatidate cytidylyltransferase (CDS1, YBR029C, P38221); Cardiolipin synthase (CRD1, YDL142C, Q07560); Lipase 5 (TGL5, YOR081C, Q12043); Lipase 4 (TGL4, YKR089C, P36165); Phosphatidylglycerophosphatase GEP4, mitochondrial (GEP4, YHR100C, P38812); Taz1p (N1NWI7); Cld1p (N1P9W4); Mitochondrial distribution and morphology protein 35 (MDM35, YKL053C-A, O60200); Mitochondrial distribution and morphology protein 10 (MDM10, YAL010C, P18409); Maintenance of mitochondrial morphology protein 1 (MMM1, YLL006W, P41800); Mitochondrial distribution and morphology protein 34 (MDM34, YGL219C, P53083); Phosphatidate cytidylyltransferase, mitochondrial (TAM41, YGR046W, P53230); Protein UPS1, mitochondrial (UPS1, YLR193C, Q05776); Lysophosphatidic acid:oleoyl-CoA acyltransferase 1 (LOA1, YPR139C, Q06508); Mitochondrial distribution and morphology protein 12 (MDM12, YOL009C, Q92328)

Metabolites:
Coenzyme A; Glycerol 3-phosphate; Pyrophosphate; LPA(16:0/0:0); Cytidine triphosphate; Palmityl-CoA; Dihydroxyacetone phosphate; Cytidine monophosphate; NADPH; NADP; hexadec-2-enoyl-CoA; palmitoyl-CoA; hydron; water; phosphate; PA(16:0/16:1(9Z)); CL(10:0/15:1(11Z)/16:1(11Z)/27:1(11Z)); 1-MLCL(0:0/16:0/16:0/16:0); 2-MLCL(16:0/16:0/16:0/0:0); CDP-DG(10:0/15:1(11Z)); CDP-DG(16:1(11Z)/27:1(11Z)); PA(10:0/15:1(11Z)); PGP(16:0/16:0); PG(16:0/16:0); Glycerone phosphate